One subsystem of 638302.3 (emmamglass/ProbioticsAndWomensHealth), a genome-scale metabolic model of Centipeda flueggei ATCC 43531: 11 reactions and 11 genes.
The model file names no subsystems; reactions are grouped by the subsystem or pathway that their identifiers have in BiGG, VMH, KEGG or MetaCyc, so a group may be only a fragment of its pathway.
Gene identifiers with a prefix, such as selo:AXE86_01645, appear to be sequence matches in KEGG and can belong to other species.

reaction | equation | compartment | EC | gene rule | PMID
ATP:pantothenate 4'-phosphotransferase | Pantetheine + ATP ⇌ Phosphopantetheine + ADP + H+ | cytosol | 2.7.1.33, 2.7.1.34 | selo:AXE86_01645 | -
Pantetheine-Phosphate Adenylyltransferase | ATP + Phosphopantetheine → PPi + Dephospho-CoA | cytosol | 2.7.7.3 | selo:AXE86_09730 | -
Dephospho-Coa Kinase | Dephospho-CoA + ATP → ADP + CoA + H+ | cytosol | 2.7.1.24 | sele:ADJ74_06375 | -
ATP:pantothenate 4'-phosphotransferase | PAN + ATP ⇌ 4-phosphopantothenate + ADP + H+ | cytosol | 2.7.1.33 | selo:AXE86_01645 | -
(R)-4'-Phosphopantothenate:L-Cysteine Ligase | 4-phosphopantothenate + CTP + L-Cysteine → PPi + CMP + 2 H+ + (R)-4'-Phosphopantothenoyl-L-cysteine | cytosol | 6.3.2.5 | selo:AXE86_03145 | -
ATP:pantothenate 4'-phosphotransferase | N-Pantothenoylcysteine + ATP ⇌ (R)-4'-Phosphopantothenoyl-L-cysteine + ADP + H+ | cytosol | 2.7.1.33 | selo:AXE86_01645 | -
N-[(R)-4'-Phosphopantothenoyl]-L-cysteine carboxy-lyase | (R)-4'-Phosphopantothenoyl-L-cysteine + H+ → CO2 + Phosphopantetheine | cytosol | 4.1.1.36 | selo:AXE86_03145 | -
Acetolactate Synthase | 2 Pyruvate + H+ → CO2 + ALCTT | cytosol | 2.2.1.6 | selo:AXE86_08635 or sele:ADJ74_01740 or sele:ADJ74_06165 or selo:AXE86_08525 | -
2,3-Dihydroxy-3-Methylbutanoate:Nadp+ Oxidoreductase (Isomerizing) | ALCTT + NADPH + H+ ⇌ 2,3-Dihydroxy-isovalerate + NADP | cytosol | 1.1.1.86 | sele:ADJ74_06170 | -
2,3-Dihydroxy-3-methylbutanoate hydro-lyase | 2,3-Dihydroxy-isovalerate → H2O + 3-Methyl-2-oxobutanoate | cytosol | 4.2.1.9 | sele:ADJ74_09950 | -
CoA:apo-[acyl-carrier-protein] pantetheinephosphotransferase | apo-ACP + CoA ⇌ Adenosine 3-5-bisphosphate + ACP | cytosol | 2.7.8.-, 2.7.8.7 | selo:AXE86_08180 | -

Genes: selo:AXE86_01645, sele:ADJ74_06170, selo:AXE86_03145, sele:ADJ74_06375, selo:AXE86_08635, sele:ADJ74_01740, sele:ADJ74_06165, selo:AXE86_08525, selo:AXE86_08180, selo:AXE86_09730, sele:ADJ74_09950

Subsystem: Pantothenate and CoA biosynthesis